One subsystem of The Consensus Genome-Scale Metabolic Model of Yeast (hongzhonglu/digital_cell_course), a genome-scale metabolic model of Saccharomyces cerevisiae S288C: 10 reactions and 19 genes.

1. fumarase, cytoplasmic, EC 4.2.1.2
   fumarate + H2O ⇌ (S)-malate  (cytoplasm)
   Genes: FUM1 [YPL262W]
   Evidence: PMID 11585823, 20231875
   KEGG R01082; MetaNetX MNXR99705

2. malate dehydrogenase, cytoplasmic, EC 1.1.1.37
   (S)-malate + NAD ⇌ H+ + NADH + oxaloacetate  (cytoplasm)
   Genes: MDH2 [YOL126C]
   Evidence: PMID 11914276
   KEGG R00342; MetaNetX MNXR101439

3. isocitrate dehydrogenase (NAD+), EC 1.1.1.41
   isocitrate + NAD → 2-oxoglutarate + CO2 + NADH  (mitochondrion)
   Genes: IDH1 [YNL037C] and IDH2 [YOR136W]
   Evidence: PMID 1644826
   KEGG R00709; MetaNetX MNXR100782

4. oxoglutarate dehydrogenase (lipoamide), EC 1.2.4.2, 1.8.1.4, 2.3.1.61
   2-oxoglutarate + H+ + lipoamide → CO2 + S(8)-succinyldihydrolipoamide  (mitochondrion)
   Genes: (KGD2 [YDR148C] and LPD1 [YFL018C] and KGD1 [YIL125W] and KGD4 [YFR049W]) or (KGD2 [YDR148C] and LPD1 [YFL018C] and KGD1 [YIL125W])
   Evidence: PMID 10224250
   KEGG R01700; MetaNetX MNXR95657

5. oxoglutarate dehydrogenase (dihydrolipoamide S-succinyltransferase), EC 1.2.4.2, 1.8.1.4, 2.3.1.61
   CoA + S(8)-succinyldihydrolipoamide → dihydrolipoamide + succinyl-CoA  (mitochondrion)
   Genes: (KGD2 [YDR148C] and LPD1 [YFL018C] and KGD1 [YIL125W] and KGD4 [YFR049W]) or (KGD2 [YDR148C] and LPD1 [YFL018C] and KGD1 [YIL125W])
   Evidence: PMID 2178788
   KEGG R02570; MetaNetX MNXR95656

6. malate dehydrogenase, EC 1.1.1.37
   (S)-malate + NAD ⇌ H+ + NADH + oxaloacetate  (mitochondrion)
   Genes: MDH1 [YKL085W]
   Evidence: PMID 9175438
   KEGG R00342; MetaNetX MNXR101439

7. citrate synthase, EC 2.3.3.1
   acetyl-CoA + H2O + oxaloacetate → citrate + CoA + H+  (mitochondrion)
   Genes: CIT1 [YNR001C] or CIT3 [YPR001W]
   Evidence: PMID 9140965
   KEGG R00351; MetaNetX MNXR96920

8. malate dehydrogenase, peroxisomal, EC 1.1.1.37
   (S)-malate + NAD ⇌ H+ + NADH + oxaloacetate  (peroxisome)
   Genes: MDH3 [YDL078C]
   Evidence: PMID 9175438
   KEGG R00342; MetaNetX MNXR101439

9. citrate synthase, peroxisomal, EC 2.3.3.16
   acetyl-CoA + H2O + oxaloacetate → citrate + CoA + H+  (peroxisome)
   Genes: CIT2 [YCR005C]
   Evidence: PMID 10587442
   KEGG R00351; MetaNetX MNXR96920

10. succinate dehydrogenase (ubiquinone-6), EC 1.3.5.1
   succinate + ubiquinone-6 ⇌ fumarate + ubiquinol-6  (mitochondrion)
   Genes: (SDH4 [YDR178W] and SDH9 [YJL045W] and SDH3 [YKL141W] and SDH2 [YLL041C]) or (SDH4 [YDR178W] and SDH3 [YKL141W] and SDH1 [YKL148C] and SDH2 [YLL041C]) or (SHH4 [YLR164W] and SDH9 [YJL045W] and SDH3 [YKL141W] and SDH2 [YLL041C])
   Evidence: PMID 9929002
   MetaNetX MNXR104627

Subsystem: Citrate cycle (TCA cycle)